PHAs Metabolism in an organism or community that the file does not name
Subsystem of MYb375 (Mvgnu/glyclact), a genome-scale metabolic model of an organism or community that the file does not name. It holds 59 reactions and 1 gene.
The model file names no subsystems; reactions are grouped by the subsystem or pathway that their identifiers have in BiGG, VMH, KEGG or MetaCyc, so a group may be only a fragment of its pathway.

1. R 3 Hydroxyacid Acyl CoA Synthetase  C141 (ACSPHAC141d5)
   3 hydroxy 5Z tetradecenic acid + ATP + CoA -> 3 hydroxy 5Z tetradecenyl CoA + AMP + Diphosphate  (cytosol)
   Genes: NOEGBLFC_00950

2. 3 hydroxyacyl Coa dehydratase   3R  3 hydroxy  5Z  tetradecenyl CoA (RECOAH23)
   3 hydroxy 5Z tetradecenyl CoA <-> H2O + Trans cis tetradeca 2 5 dienoyl CoA  (cytosol)

3. R 3 Hydroxyacid Acyl CoA Synthetase  C142 (ACSPHAC142)
   3 hydroxy 5Z 8Z tetradecedienic acid + ATP + CoA -> 3 hydroxy 5Z 8Z tetradecedienyl CoA + AMP + Diphosphate  (cytosol)
   Genes: NOEGBLFC_00950

4. 3 hydroxyacyl Coa dehydratase   3R  3 hydroxy 5Z 8Z  tetradecedienyl CoA (RECOAH24)
   3 hydroxy 5Z 8Z tetradecedienyl CoA <-> H2O + Trans cis cis tetradec 2 5 8 trienoyl CoA  (cytosol)

5. R 3 Hydroxyacid Acyl CoA Synthetase  C40 (ACSPHAC40)
   ATP + (R)-3-Hydroxybutanoate + CoA -> (R)-3-Hydroxybutyryl-CoA + AMP + Diphosphate  (cytosol)
   Genes: NOEGBLFC_00950

6. R 3 Hydroxyacid Acyl CoA Synthetase  C90 (ACSPHAC90)
   3 hydroxynonanoic acid + ATP + CoA -> 3 Hydroxynonanoyl CoA + AMP + Diphosphate  (cytosol)
   Genes: NOEGBLFC_00950

7. 3 hydroxyacyl Coa dehydratase   3R  3 hydroxynonanoyl CoA (RECOAH10)
   3 Hydroxynonanoyl CoA <-> H2O + Nona 2 enoyl CoA  (cytosol)

8. R 3 Hydroxyacid Acyl CoA Synthetase  Phenyl C100 (ACSPHACP100)
   3 Hydroxy 10 phenyldecanoic acid + ATP + CoA -> 3 Hydroxyphenyldecanoyl CoA + AMP + Diphosphate  (cytosol)
   Genes: NOEGBLFC_00950

9. 3 hydroxyacyl Coa dehydratase   3R  3 hydroxyphenyldecanoyl CoA (RECOAH11)
   3 Hydroxyphenyldecanoyl CoA <-> H2O + Phenyl deca 2 enoyl CoA  (cytosol)

10. 3R  3 Hydroxyacyl CoANADP oxidoreductase (RHACOAR101)
   3 oxo 4Z decenoyl CoA + H+ + NADPH <-> 3 Hydroxy 4Z decenoyl CoA + NADP+  (cytosol)

11. 3 hydroxyacyl Coa dehydratase   R  3 hydroxy  4Z  decenyl CoA (RECOAH26)
   3 Hydroxy 4Z decenoyl CoA <-> 2 trans 4 cis decadienoyl CoA + H2O  (cytosol)

12. R hydroxy phenyl acyl CoA thioesterase  C101 (RHACOAEP101)
   3 Hydroxy 4Z decenoyl CoA + H2O -> 3 Hydroxy 4Z decenic acid + CoA + H+  (cytosol)

13. R 3 Hydroxyacid Acyl CoA Synthetase  C101 (ACSPHAC101)
   3 Hydroxy 4Z decenic acid + ATP + CoA -> 3 Hydroxy 4Z decenoyl CoA + AMP + Diphosphate  (cytosol)
   Genes: NOEGBLFC_00950

14. R  Hydroxyacyl CoANADP oxidoreductase (RHACOARP50)
   3 Oxophenylpentanoyl CoA + H+ + NADPH <-> 3 Hydroxyphenylpentanoyl CoA + NADP+  (cytosol)

15. 3 hydroxyacyl Coa dehydratase   3R  3 hydroxyphenylpentanoyl CoA (RECOAH16)
   3 Hydroxyphenylpentanoyl CoA <-> H2O + Phenyl pent 2 enoyl CoA  (cytosol)

16. R hydroxy phenyl acyl CoA thioesterase  Phenyl C50 (RHACOAEP50)
   3 Hydroxyphenylpentanoyl CoA + H2O -> 3 Hydroxy 5 phenylpentanoic acic + CoA + H+  (cytosol)

17. R 3 Hydroxyacid Acyl CoA Synthetase  Phenyl C50 (ACSPHACP50)
   3 Hydroxy 5 phenylpentanoic acic + ATP + CoA -> 3 Hydroxyphenylpentanoyl CoA + AMP + Diphosphate  (cytosol)
   Genes: NOEGBLFC_00950

18. R  Hydroxyacyl CoANADP oxidoreductase (RHACOARP70)
   3 Oxophenylheptanoyl CoA + H+ + NADPH <-> 3 Hydroxyphenylheptanoyl CoA + NADP+  (cytosol)

19. 3 hydroxyacyl Coa dehydratase   3R  3 hydroxyphenylheptanoyl CoA (RECOAH14)
   3 Hydroxyphenylheptanoyl CoA <-> H2O + Phenyl hepta 2 enoyl CoA  (cytosol)

20. R hydroxy phenyl acyl CoA thioesterase  Phenyl C70 (RHACOAEP70)
   3 Hydroxyphenylheptanoyl CoA + H2O -> 3 Hydroxy 7 phenylheptanoic acid + CoA + H+  (cytosol)

21. R 3 Hydroxyacid Acyl CoA Synthetase  Phenyl C70 (ACSPHACP70)
   3 Hydroxy 7 phenylheptanoic acid + ATP + CoA -> 3 Hydroxyphenylheptanoyl CoA + AMP + Diphosphate  (cytosol)
   Genes: NOEGBLFC_00950

22. R  Hydroxyacyl CoANADP oxidoreductase (RHACOARP90)
   3 Oxophenylnonanoyl CoA + H+ + NADPH <-> 3 Hydroxyphenylnonanoyl CoA + NADP+  (cytosol)

23. 3 hydroxyacyl Coa dehydratase   3R  3 hydroxyphenylnonanoyl CoA (RECOAH12)
   3 Hydroxyphenylnonanoyl CoA <-> H2O + Phenyl nona 2 enoyl CoA  (cytosol)

24. R hydroxy phenyl acyl CoA thioesterase  Phenyl C90 (RHACOAEP90)
   3 Hydroxyphenylnonanoyl CoA + H2O -> 3 Hydroxy 9 phenylnonanoic acid + CoA + H+  (cytosol)

25. R 3 Hydroxyacid Acyl CoA Synthetase  Phenyl C90 (ACSPHACP90)
   3 Hydroxy 9 phenylnonanoic acid + ATP + CoA -> 3 Hydroxyphenylnonanoyl CoA + AMP + Diphosphate  (cytosol)
   Genes: NOEGBLFC_00950

26. R  Hydroxyacyl CoANADP oxidoreductase (RHACOART60)
   3 Oxo 6 acetylthiohexanoyl CoA + H+ + NADPH <-> 3 Hydroxy 6 acetylthiohexanoyl CoA + NADP+  (cytosol)

27. 3 hydroxyacyl Coa dehydratase   3R  3 hydroxy 6 acetylthiohexanoyl CoA (RECOAH19)
   3 Hydroxy 6 acetylthiohexanoyl CoA <-> 6 acetylthiohex 2 enoyl CoA + H2O  (cytosol)

28. R hydroxy acetylthio acyl CoA thioesterase  Acetylthio C60 (RHACOAET60)
   3 Hydroxy 6 acetylthiohexanoyl CoA + H2O -> 3 Hydroxy 6acetylthiohexanoic acid + CoA + H+  (cytosol)

29. R 3 Hydroxyacid Acyl CoA Synthetase  Acetylthio C60 (ACSPHACT60)
   3 Hydroxy 6acetylthiohexanoic acid + ATP + CoA -> 3 Hydroxy 6 acetylthiohexanoyl CoA + AMP + Diphosphate  (cytosol)
   Genes: NOEGBLFC_00950

30. R 3 Hydroxyacid Acyl CoA Synthetase  C100 (ACSPHAC100)
   3 hydroxydecanoic acid + ATP + CoA -> (R)-Hydroxydecanoyl-CoA + AMP + Diphosphate  (cytosol)
   Genes: NOEGBLFC_00950

31. R hydroxy acyl CoA thioesterase  C100 (RHACOAE100)
   (R)-Hydroxydecanoyl-CoA + H2O -> 3 hydroxydecanoic acid + CoA + H+  (cytosol)

32. R 3 Hydroxyacid Acyl CoA Synthetase  C120 (ACSPHAC120)
   3 Hydroxydodecanoic acid + ATP + CoA -> (R)-3-Hydroxydodecanoyl-CoA + AMP + Diphosphate  (cytosol)
   Genes: NOEGBLFC_00950

33. R hydroxy acyl CoA thioesterase  C120 (RHACOAE120)
   (R)-3-Hydroxydodecanoyl-CoA + H2O -> 3 Hydroxydodecanoic acid + CoA + H+  (cytosol)

34. R 3 Hydroxyacid Acyl CoA Synthetase  C121 (ACSPHAC121)
   3 Hydroxydodecanoic 5 en acid + ATP + CoA -> (R)-Hydroxydodecanoyl-5-en-CoA + AMP + Diphosphate  (cytosol)
   Genes: NOEGBLFC_00950

35. R hydroxy acyl CoA thioesterase  C121 (RHACOAE121)
   (R)-Hydroxydodecanoyl-5-en-CoA + H2O -> 3 Hydroxydodecanoic 5 en acid + CoA + H+  (cytosol)

36. R 3 Hydroxyacid Acyl CoA Synthetase  C121d6 (ACSPHAC121d6)
   3 Hydroxydodecanoic 6 en acid + ATP + CoA -> 3 hydroxy 6Z dodedecenyl CoA + AMP + Diphosphate  (cytosol)
   Genes: NOEGBLFC_00950

37. R hydroxy acyl CoA thioesterase  C121d6 (RHACOAE121d6)
   3 hydroxy 6Z dodedecenyl CoA + H2O -> 3 Hydroxydodecanoic 6 en acid + CoA + H+  (cytosol)

38. R 3 Hydroxyacid Acyl CoA Synthetase  C140 (ACSPHAC140)
   3 Hydroxytetradecanoic acid + ATP + CoA -> (R)-3-hydroxytetradecanoyl-coa + AMP + Diphosphate  (cytosol)
   Genes: NOEGBLFC_00950

39. R hydroxy acyl CoA thioesterase  C140 (RHACOAE140)
   (R)-3-hydroxytetradecanoyl-coa + H2O -> 3 Hydroxytetradecanoic acid + CoA + H+  (cytosol)

40. R 3 Hydroxyacid Acyl CoA Synthetase  C141 (ACSPHAC141)
   3 hydroxy cis myristol 7 en + ATP + CoA -> (R)-3-hydroxy-cis-myristol-7-eoyl-CoA + AMP + Diphosphate  (cytosol)
   Genes: NOEGBLFC_00950

41. R hydroxy acyl CoA thioesterase  C141 (RHACOAE141)
   (R)-3-hydroxy-cis-myristol-7-eoyl-CoA + H2O -> 3 hydroxy cis myristol 7 en + CoA + H+  (cytosol)

42. R 3 Hydroxyacid Acyl CoA Synthetase  C160 (ACSPHAC160)
   3 Hydroxyhexadecanoic acid + ATP + CoA -> 3 Hydroxyhexadecanoyl CoA + AMP + Diphosphate  (cytosol)
   Genes: NOEGBLFC_00950

43. R hydroxy acyl CoA thioesterase  C160 (RHACOAE160)
   3 Hydroxyhexadecanoyl CoA + H2O -> 3 Hydroxyhexadecanoic acid + CoA + H+  (cytosol)

44. R 3 Hydroxyacid Acyl CoA Synthetase  C50 (ACSPHAC50)
   3 Hydroxypentanoic acid + ATP + CoA -> 3 Hydroxpypentoyl CoA + AMP + Diphosphate  (cytosol)
   Genes: NOEGBLFC_00950

45. R hydroxy acyl CoA thioesterase  C50 (RHACOAE50)
   3 Hydroxpypentoyl CoA + H2O -> 3 Hydroxypentanoic acid + CoA + H+  (cytosol)

46. R 3 Hydroxyacid Acyl CoA Synthetase  C60 (ACSPHAC60)
   3 hydroxyhexanoic acid + ATP + CoA -> (R)-Hydroxyhexanoyl-CoA + AMP + Diphosphate  (cytosol)
   Genes: NOEGBLFC_00950

47. R hydroxy acyl CoA thioesterase  C60 (RHACOAE60)
   (R)-Hydroxyhexanoyl-CoA + H2O -> 3 hydroxyhexanoic acid + CoA + H+  (cytosol)

48. R 3 Hydroxyacid Acyl CoA Synthetase  C70 (ACSPHAC70)
   3 hydroxyheptanoic acid + ATP + CoA -> 3 Hydroxyheptanoyl CoA + AMP + Diphosphate  (cytosol)
   Genes: NOEGBLFC_00950

49. R hydroxy acyl CoA thioesterase  C70 (RHACOAE70)
   3 Hydroxyheptanoyl CoA + H2O -> 3 hydroxyheptanoic acid + CoA + H+  (cytosol)

50. R 3 Hydroxyacid Acyl CoA Synthetase  C80 (ACSPHAC80)
   3 hydroxyoctanoic acid + ATP + CoA -> (R)-Hydroxyoctanoyl-CoA + AMP + Diphosphate  (cytosol)
   Genes: NOEGBLFC_00950

51. R hydroxy acyl CoA thioesterase  C80 (RHACOAE80)
   (R)-Hydroxyoctanoyl-CoA + H2O -> 3 hydroxyoctanoic acid + CoA + H+  (cytosol)

52. R 3 Hydroxyacid Acyl CoA Synthetase  Phenyl C40 (ACSPHACP40)
   3 Hydroxyphenylbutanoic acid + ATP + CoA -> 3 Hydroxyphenylbutanoyl CoA + AMP + Diphosphate  (cytosol)
   Genes: NOEGBLFC_00950

53. R hydroxy phenyl acyl CoA thioesterase  Phenyl C40 (RHACOAEP40)
   3 Hydroxyphenylbutanoyl CoA + H2O -> 3 Hydroxyphenylbutanoic acid + CoA + H+  (cytosol)

54. R 3 Hydroxyacid Acyl CoA Synthetase  Phenyl C60 (ACSPHACP60)
   3 Hydroxy 6 phenylhexanoic acid + ATP + CoA -> 3 Hydroxyphenylhexanoyl CoA + AMP + Diphosphate  (cytosol)
   Genes: NOEGBLFC_00950

55. R hydroxy phenyl acyl CoA thioesterase  Phenyl C60 (RHACOAEP60)
   3 Hydroxyphenylhexanoyl CoA + H2O -> 3 Hydroxy 6 phenylhexanoic acid + CoA + H+  (cytosol)

56. R 3 Hydroxyacid Acyl CoA Synthetase  Phenyl C80 (ACSPHACP80)
   3 Hydroxy 8 phenyloctanoic acid + ATP + CoA -> 3 Hydroxyphenyloctanoyl CoA + AMP + Diphosphate  (cytosol)
   Genes: NOEGBLFC_00950

57. R hydroxy phenyl acyl CoA thioesterase  Phenyl C80 (RHACOAEP80)
   3 Hydroxyphenyloctanoyl CoA + H2O -> 3 Hydroxy 8 phenyloctanoic acid + CoA + H+  (cytosol)

58. R 3 Hydroxyacid Acyl CoA Synthetase  Acetylthio C40 (ACSPHACT40)
   3 Hydroxy 4 acetylthiobutanoic acid + ATP + CoA -> 3 Hydroxy 4 acetylthiobutanyl CoA + AMP + Diphosphate  (cytosol)
   Genes: NOEGBLFC_00950

59. R hydroxy acetylthio acyl CoA thioesterase  Acetylthio C40 (RHACOAET40)
   3 Hydroxy 4 acetylthiobutanyl CoA + H2O -> 3 Hydroxy 4 acetylthiobutanoic acid + CoA + H+  (cytosol)